One subsystem of AGORA2 Clostridium sp ASF356, a genome-scale metabolic model of Clostridium sp ASF356, version 2.01: 5 reactions and 5 genes.

1. Coproporphyrinogen Oxidase (O2 Required), EC 1.3.3.3
   Coproporphyrinogen III + 2 H+ + O2 => 2 CO2 + 2 H2O + Protoporphyrinogen IX  (cytosol)
   Genes: C820_RS06460

2. glutamate-1-semialdehyde aminotransferase, EC 5.4.3.8
   L-Glutamate 1-semialdehyde <=> 5-Amino-4-oxopentanoate  (cytosol)
   Genes: C820_RS11195

3. Porphobilinogen Synthase, EC 4.2.1.24
   2 5-Amino-4-oxopentanoate => 2 H2O + H+ + Porphobilinogen  (cytosol)
   Genes: C820_RS13775

4. Hydroxymethylbilane Synthase, EC 2.5.1.61, 4.3.1.8
   H2O + 4 Porphobilinogen => Hydroxymethylbilane + 4 Ammonium  (cytosol)
   Genes: C820_RS13785

5. Uroporphyrinogen-Iii Synthase, EC 4.2.1.75
   Hydroxymethylbilane => H2O + Uroporphyrinogen III  (cytosol)
   Genes: C820_RS13780

Subsystem: Heme synthesis